Galactose metabolism in Streptococcus pneumoniae GA16242
Subsystem of AGORA2 Streptococcus pneumoniae GA16242, a genome-scale metabolic model of Streptococcus pneumoniae GA16242, version 2.01. It holds 10 reactions and 12 genes.

reaction | equation | compartment | EC | gene rule | PMID
6PGALSZ: 6-phospho-beta-galactosidase | H2O + Lactose 6-phosphate <-> 6-Phospho-D-galactose + D-glucose | cytosol | 3.2.1.85 | - | -
6PGALSZ2i: 6-phospho-beta-galactosidase | H2O + Lactose 6-phosphate <-> 6-Phospho-D-galactose + beta D-glucose | cytosol | 3.2.1.85 | SPAR39_RS08485 or SPAR39_RS05465 | -
GAL6PI: galactose-6-phosphate isomerase | 6-Phospho-D-galactose <-> D-Tagatose 6-phosphate | cytosol | 5.3.1.26 | SPAR39_RS08520 or SPAR39_RS08515 | -
LACZ: b-galactosidase | H2O + Lactose -> D-Galactose + D-glucose | cytosol | 3.2.1.23 | SPAR39_RS03560 or SPAR39_RS06175 | -
GALK: Galactokinase | ATP + D-Galactose -> ADP + D-galactopyranose 1-phosphate + H+ | cytosol | 2.7.1.6 | SPAR39_RS11575 | -
GALT: Galactose-1-Phosphate Uridylyltransferase | D-galactopyranose 1-phosphate + H+ + UTP <-> Diphosphate + UDP-D-galactose(2-) | cytosol | 2.7.7.10, 2.7.7.64 | SPAR39_RS11570 | -
UDPG4E: UDPglucose 4-Epimerase | UDPglucose <-> UDP-D-galactose(2-) | cytosol | 5.1.3.2 | SPAR39_RS10450 or SPAR39_RS11640 | -
UGLT: UDPglucose-Hexose-1-Phosphate Uridylyltransferase | D-galactopyranose 1-phosphate + UDPglucose <-> D-Glucose 1-phosphate + UDP-D-galactose(2-) | cytosol | 2.7.7.12 | - | -
GALU: UTP-Glucose-1-Phosphate Uridylyltransferase | D-Glucose 1-phosphate + H+ + UTP <-> Diphosphate + UDPglucose | cytosol | 2.7.7.9 | SPAR39_RS12965 | -
TGBPA: Tagatose-bisphosphate aldolase | D-Tagatose 1,6-biphosphate <-> Dihydroxyacetone phosphate + Glyceraldehyde 3-phosphate | cytosol | 4.1.2.40 | SPAR39_RS08505 | -